The Consensus Genome-Scale Metabolic Model of Yeast (hongzhonglu/digital_cell_course): genome-scale metabolic model of Saccharomyces cerevisiae S288C
File BY4741_Unstressed_1784042189_BY72.xml in the GitHub repository hongzhonglu/digital_cell_course.

The model has 2635 reactions, 2252 metabolites and 783 genes. Metabolites by compartment: cytoplasm 732, extracellular 278, endoplasmic reticulum membrane 230, mitochondrion 222, lipid particle 144, mitochondrial membrane 121, endoplasmic reticulum 97, cell envelope 81, vacuolar membrane 78, nucleus 77, Golgi 57, Golgi membrane 54, vacuole 41, peroxisome 40.

Subsystems (reactions, genes):
- Exchange reaction: 273, 0
- Transport [c, e]: 207, 86
- Glycerolipid metabolism: 201, 20
- SLIME reaction: 188, 0
- Glycerophospholipid metabolism: 119, 16
- Transport [c, m]: 103, 22
- Inositol phosphate metabolism: 102, 14
- Transport [erm, lp]: 78, 0
- Transport [c, erm]: 72, 3
- Purine metabolism: 70, 40
- Pyrimidine metabolism: 58, 32
- Transport [c, n]: 49, 0
- Transport [ce, erm]: 44, 0
- Transport [c, v]: 41, 13
- Transport [er, g]: 40, 0
- Transport [erm, vm]: 40, 0
- Transport [c, lp]: 34, 0
- Biosynthesis of unsaturated fatty acids: 34, 8
- Terpenoid backbone biosynthesis: 32, 11
- Transport [erm, mm]: 30, 0
- Transport [c, ce]: 29, 3
- Fatty acid ester pathway: 29, 24
- Transport [c, er]: 28, 4
- Glycine, serine and threonine metabolism: 27, 22
- Transport [c, p]: 26, 0
- Glycolysis / gluconeogenesis: 25, 41
- tRNA metabolism: 24, 25
- Transport [erm, gm]: 24, 0
- Arginine and proline metabolism: 22, 13
- Cysteine and methionine metabolism: 21, 23
- Phenylalanine, tyrosine and tryptophan biosynthesis: 21, 14
- Fatty acid biosynthesis: 20, 10
- Steroid biosynthesis: 20, 15
- Complex alcohol metabolism: 19, 15
- Valine, leucine and isoleucine metabolism: 17, 9
- Citrate cycle (TCA cycle): 17, 22
- Nicotinate and nicotinamide metabolism: 16, 17
- Pentose phosphate pathway: 16, 21
- Transport [c, g]: 15, 3
- Thiamine metabolism: 14, 8
- Transport [c, mm]: 14, 0
- Pyruvate metabolism: 13, 20
- Alanine, aspartate and glutamate metabolism: 13, 14
- Sphingolipid metabolism: 13, 6
- Porphyrin and chlorophyll metabolism: 13, 22
- Oxidative phosphorylation: 13, 56
- Glutathione metabolism: 13, 21
- Transport [c, vm]: 13, 0
- Riboflavin metabolism: 12, 13
- Folate biosynthesis: 12, 8
- Sulfur metabolism: 12, 11
- Histidine metabolism: 11, 8
- Tryptophan metabolism: 11, 11
- Tyrosine metabolism: 10, 7
- Dipeptidases: 10, 2
- Starch and sucrose metabolism: 9, 21
- Lysine metabolism: 9, 13
- Pantothenate and coa biosynthesis: 9, 10
- Arginine biosynthesis: 9, 7
- N-glycan biosynthesis: 9, 20
- Amino sugar and nucleotide sugar metabolism: 9, 11
- Growth: 9, 0
- One carbon pool by folate: 8, 5
- Transport [erm, n]: 8, 0
- Transport [vm, gm]: 8, 0
- Transport [vm, ce]: 8, 0
- Glyoxylate and dicarboxylate metabolism: 7, 3
- Nitrogen metabolism: 7, 3
- Alternate carbon metabolism: 6, 3
- Arachidonic acid metabolism: 6, 1
- Transport [c, gm]: 6, 0
- Methylglyoxal metabolism: 6, 6
- Ubiquinone and other terpenoid-quinone biosynthesis: 5, 3
- Phenylalanine metabolism: 5, 8
- Pentose and glucuronate interconversions: 5, 1
- Fructose and mannose metabolism: 5, 5
- Galactose metabolism: 5, 2
- Transport [erm, er]: 5, 1
- Transport [p, m]: 5, 0
- Butanoate metabolism: 4, 5
- Vitamin b6 metabolism: 4, 3
- Phosphatidylinositol signaling system: 4, 1
- Beta-alanine metabolism: 4, 3
- Transport [m, mm]: 4, 2
- Biotin metabolism: 3, 2
- C5-branched dibasic acid metabolism: 3, 1
- Transport[c, e]: 3, 1
- Fatty acid degradation: 2, 1
- Superoxide metabolism: 2, 2
- Taurine and hypotaurine metabolism: 2, 0
- Glycosylphosphatidylinositol (gpi)-anchor biosynthesis: 1, 2
- Propanoate metabolism: 1, 0
- Transport [m, v]: 1, 2
- Threonylcarbamoyladenosine metabolism: 1, 1

Biomass reaction biomass pseudoreaction: 55.3 ATP + 55.3 H2O + lipid + protein + carbohydrate + RNA + DNA + cofactor + ion => 55.3 ADP + biomass + 55.3 H+ + 55.3 phosphate